Glycolysis / Gluconeogenesis in Aquifex aeolicus (strain VF5)
Subsystem of Path2Models BMID000000141549, a genome-scale metabolic model of Aquifex aeolicus (strain VF5). It holds 34 reactions and 43 genes.
The model assigns no subsystems; reactions are grouped by the KEGG pathway of their KEGG reaction, so a group may be only a fragment of its pathway. Arrows are two-way because the pipeline did not curate directions.

1. D-fructose-1,6-bisphosphate D-glyceraldehyde-3-phosphate-lyase (glycerone-phosphate-forming) (MNXR2184_i), EC 4.1.2.13
   D-fructofuranose 1,6-bisphosphate(4-) <-> D-glyceraldehyde 3-phosphate + glycerone phosphate  (intracellular)
   Genes: aq_1390 or aq_1554 or aq_1790 or MetaCyc_GJBH_1001_MONOMER or MetaCyc_GJBH_1113_MONOMER

2. D-glyceraldehyde-3-phosphate:NAD+ oxidoreductase (phosphorylating) (MNXR2549_i), EC 1.2.1.12, 1.2.1.13, 1.2.1.59
   H(+) + NADH(2-) + 3-phosphonato-D-glyceroyl phosphate(4-) <-> D-glyceraldehyde 3-phosphate + NAD(+) + phosphate  (intracellular)
   Genes: aq_1065 or MetaCyc_GJBH_759_MONOMER

3. D-glyceraldehyde-3-phosphate aldose-ketose-isomerase (MNXR5115_i), EC 5.3.1.1
   glycerone phosphate <-> D-glyceraldehyde 3-phosphate  (intracellular)
   Genes: aq_360 or MetaCyc_GJBH_265_MONOMER

4. D-glyceraldehyde-3-phosphate:NADP+ oxidoreductase (phosphorylating) (MNXR2550_i), EC 1.2.1.13, 1.2.1.59
   H(+) + 3-phosphonato-D-glyceroyl phosphate(4-) + NADPH <-> NADP(+) + D-glyceraldehyde 3-phosphate + phosphate  (intracellular)
   Genes: aq_1065 or MetaCyc_GJBH_759_MONOMER

5. D-glyceraldehyde-3-phosphate:ferredoxin oxidoreductase (MNXR8399_i), EC 1.2.7.5, 1.2.7.6
   2 H(+) + 3-phospho-D-glycerate + 2 reduced ferredoxin <-> 2 oxidized ferredoxin + H2O + D-glyceraldehyde 3-phosphate  (intracellular)

6. D-glyceraldehyde 3-phosphate:NADP+ oxidoreductase (MNXR6972_i), EC 1.2.1.9
   H2O + NADP(+) + D-glyceraldehyde 3-phosphate <-> 2 H(+) + 3-phospho-D-glycerate + NADPH  (intracellular)
   Genes: MetaCyc_GJBH_759_MONOMER

7. 2-Phospho-D-glycerate 2,3-phosphomutase (MNXR4195_i), EC 5.4.2.1, 5.4.2.4
   3-phospho-D-glycerate <-> 2-phospho-D-glycerate  (intracellular)
   Genes: aq_1744 or aq_1990 or aq_542 or MetaCyc_GJBH_1247_MONOMER or MetaCyc_GJBH_1427_MONOMER or MetaCyc_GJBH_400_MONOMER

8. 2-phospho-D-glycerate hydro-lyase (phosphoenolpyruvate-forming) (MNXR1898_i), EC 4.2.1.11
   H2O + phosphoenolpyruvate <-> 2-phospho-D-glycerate  (intracellular)
   Genes: aq_484 or MetaCyc_GJBH_358_MONOMER

9. ATP:3-phospho-D-glycerate 1-phosphotransferase (MNXR4189_i), EC 2.7.2.3
   3-phosphonato-D-glyceroyl phosphate(4-) + ADP <-> 3-phospho-D-glycerate + ATP  (intracellular)
   Genes: aq_118 or MetaCyc_GJBH_94_MONOMER

10. pyruvate:ferredoxin 2-oxidoreductase (CoA-acetylating) (MNXR56605_i), EC 1.2.7.-, 1.2.7.1
   H(+) + CO(2) + reduced ferredoxin + acetyl-CoA(4-) <-> CoA + oxidized ferredoxin + pyruvate  (intracellular)
   Genes: aq_1167 or aq_1168 or aq_1169 or aq_1195 or aq_1196 or aq_1200 or aq_736

11. pyruvate:thiamin diphosphate acetaldehydetransferase (decarboxylating) (MNXR59103_i), EC 1.2.4.1, 2.2.1.6, 4.1.1.1
   H(+) + H(+) + pyruvate + Thiamine diphosphate <-> CO(2) + 2-Hydroxyethyl-ThPP  (intracellular)
   Genes: aq_1851 or aq_451 or aq_736 or aq_1167 or aq_1168 or aq_1169 or aq_1195 or aq_1196 or aq_1200

12. R03270 (MNXR59470_i), EC 1.2.4.1
   H(+) + [Dihydrolipoyllysine-residue acetyltransferase] S-acetyldihydrolipoyllysine + Thiamine diphosphate <-> 2-Hydroxyethyl-ThPP + Enzyme N6-(lipoyl)lysine  (intracellular)
   Genes: aq_736 or aq_1167 or aq_1168 or aq_1169 or aq_1195 or aq_1196 or aq_1200

13. enzyme N6-(dihydrolipoyl)lysine:NAD+ oxidoreductase (MNXR60456_i), EC 1.8.1.4
   H(+) + NADH(2-) + Enzyme N6-(lipoyl)lysine <-> dihydrolipoylprotein + NAD(+)  (intracellular)
   Genes: aq_736 or aq_1167 or aq_1168 or aq_1169 or aq_1195 or aq_1196 or aq_1200

14. acetyl-CoA:enzyme N6-(dihydrolipoyl)lysine S-acetyltransferase (MNXR15075_i), EC 2.3.1.12
   dihydrolipoylprotein + acetyl-CoA(4-) <-> CoA + [Dihydrolipoyllysine-residue acetyltransferase] S-acetyldihydrolipoyllysine  (intracellular)
   Genes: aq_736 or aq_1167 or aq_1168 or aq_1169 or aq_1195 or aq_1196 or aq_1200

15. Acetaldehyde:NAD+ oxidoreductase (MNXR657_i), EC 1.17.1.4, 1.2.1.18, 1.2.1.19, 1.2.1.21, 1.2.1.22, 1.2.1.24, 1.2.1.28, 1.2.1.3, 1.2.1.31, 1.2.1.32, 1.2.1.36, 1.2.1.39, 1.2.1.41, 1.2.1.46, 1.2.1.47, 1.2.1.48, 1.2.1.5, 1.2.1.69, 1.2.1.8, 1.5.1.12
   H2O + acetaldehyde + NAD(+) <-> 2 H(+) + NADH(2-) + acetate  (intracellular)
   Genes: aq_186 or MetaCyc_GJBH_148_MONOMER or MetaCyc_GJBH_170_MONOMER

16. Acetate:CoA ligase (AMP-forming) (MNXR453_i), EC 6.2.1.1
   diphosphate(3-) + AMP + acetyl-CoA(4-) <-> CoA + acetate + ATP  (intracellular)
   Genes: aq_2103 or aq_2104 or MetaCyc_GJBH_1504_MONOMER

17. Acetaldehyde:NADP+ oxidoreductase (MNXR658_i), EC 1.2.1.3, 1.2.1.4, 1.2.1.5
   H2O + NADP(+) + acetaldehyde <-> 2 H(+) + acetate + NADPH  (intracellular)
   Genes: aq_186

18. Acetate:CoA ligase (ADP-forming) (MNXR9724_i), EC 6.2.1.13
   CoA + acetate + ATP <-> acetyl-CoA(4-) + ADP + phosphate  (intracellular)
   Genes: aq_2103 or aq_2104

19. ethanol:NAD+ oxidoreductase (MNXR648_i), EC 1.1.1.1, 1.1.1.6, 1.1.1.71, 1.1.1.78
   H(+) + NADH(2-) + acetaldehyde <-> ethanol + NAD(+)  (intracellular)
   Genes: aq_1240

20. Ethanol:NADP+ oxidoreductase (MNXR649_i), EC 1.1.1.1, 1.1.1.184, 1.1.1.191, 1.1.1.2, 1.1.1.21, 1.1.1.215, 1.1.1.263, 1.1.1.265, 1.1.1.283, 1.1.1.71, 1.1.1.72, 1.1.1.79, 1.1.1.91
   H(+) + NADPH + acetaldehyde <-> ethanol + NADP(+)  (intracellular)
   Genes: aq_1240

21. ethanol:cytochrome c oxidoreductase (MNXR59803_i), EC 1.1.2.8
   2 H(+) + 2 ferrocytochrome c + acetaldehyde <-> 2 ferricytochrome c + ethanol  (intracellular)
   Genes: aq_1240

22. ethanol:cytochrome c oxidoreductase (MNXR61040_i), EC 1.1.2.7
   2 H(+) + 2 a reduced cytochrome cL + acetaldehyde <-> ethanol + 2 Cytochrome cL  (intracellular)
   Genes: aq_1240

23. (S)-Lactate:NAD+ oxidoreductase (MNXR3215_i), EC 1.1.1.27
   H(+) + NADH(2-) + pyruvate <-> (S)-lactate + NAD(+)  (intracellular)
   Genes: MetaCyc_GJBH_1276_MONOMER

24. ATP:oxaloacetate carboxy-lyase (transphosphorylating;phosphoenolpyruvate-forming) (MNXR4383_i), EC 4.1.1.49
   CO(2) + ADP + phosphoenolpyruvate <-> ATP + oxaloacetate  (intracellular)

25. ATP:pyruvate 2-O-phosphotransferase (MNXR4545_i), EC 2.7.1.40
   pyruvate + ATP <-> H(+) + ADP + phosphoenolpyruvate  (intracellular)
   Genes: aq_1590 or aq_2142

26. ATP:D-fructose-6-phosphate 1-phosphotransferase (MNXR39694_i), EC 2.7.1.11
   H(+) + D-fructofuranose 1,6-bisphosphate(4-) + ADP <-> ATP + beta-D-fructofuranose 6-phosphate(2-)  (intracellular)
   Genes: aq_1708 or aq_1790 or MetaCyc_GJBH_1222_MONOMER

27. D-Fructose-1,6-bisphosphate 1-phosphohydrolase (MNXR39683_i), EC 3.1.3.11
   H2O + D-fructofuranose 1,6-bisphosphate(4-) <-> beta-D-fructofuranose 6-phosphate(2-) + phosphate  (intracellular)
   Genes: aq_1790 or aq_1708

28. alpha-D-Glucose 6-phosphate ketol-isomerase (MNXR35757_i), EC 5.3.1.9
   beta-D-fructofuranose 6-phosphate(2-) <-> alpha-D-glucose 6-phosphate(2-)  (intracellular)
   Genes: aq_750

29. alpha-D-Glucose 6-phosphate ketol-isomerase (MNXR6501_i), EC 5.1.3.15, 5.3.1.9
   alpha-D-glucose 6-phosphate(2-) <-> beta-D-glucose 6-phosphate(2-)  (intracellular)
   Genes: aq_750

30. D-glucose-6-phosphate aldose-ketose-isomerase (MNXR31472_i), EC 5.3.1.9
   beta-D-fructofuranose 6-phosphate(2-) <-> beta-D-glucose 6-phosphate(2-)  (intracellular)
   Genes: aq_750

31. ATP:beta-D-glucose 6-phosphotransferase (MNXR5673_i), EC 2.7.1.1, 2.7.1.2
   H(+) + beta-D-glucose 6-phosphate(2-) + ADP <-> beta-D-glucose + ATP  (intracellular)
   Genes: MetaCyc_GJBH_1075_MONOMER

32. D-glucose 1-epimerase (MNXR6549_i), EC 5.1.3.3
   beta-D-glucose <-> alpha-D-glucose  (intracellular)

33. alpha-D-Glucose 1-phosphate 1,6-phosphomutase (MNXR34277_i), EC 5.4.2.10, 5.4.2.2, 5.4.2.5, 5.4.2.6, 5.4.2.8
   alpha-D-glucose 6-phosphate(2-) <-> alpha-D-glucose 1-phosphate(2-)  (intracellular)
   Genes: MetaCyc_GJBH_371_MONOMER

34. ADP:D-fructose-6-phosphate 1-phosphotransferase (MNXR39702_i), EC 2.7.1.146
   H(+) + AMP + D-fructofuranose 1,6-bisphosphate(4-) <-> ADP + beta-D-fructofuranose 6-phosphate(2-)  (intracellular)
   Genes: aq_1708 or aq_1790